One subsystem of KBase model GCF_000511305.1, a genome-scale metabolic model of Rhodococcus pyridinivorans SB3094: 11 reactions and 10 genes.
The model file names no subsystems; reactions are grouped by the subsystem or pathway that their identifiers have in BiGG, VMH, KEGG or MetaCyc, so a group may be only a fragment of its pathway.

- CoA + apo-ACP ⇌ Adenosine 3-5-bisphosphate + ACP in the cytosol. CoA:apo-[acyl-carrier-protein] pantetheinephosphotransferase (EC 2.7.8.-, 2.7.8.7), encoded by acpS [Y013_RS13055] and acpS [Y013_RS00225].
- ATP + PAN ⇌ ADP + H+ + 4-phosphopantothenate in the cytosol. ATP:pantothenate 4'-phosphotransferase (EC 2.7.1.33), encoded by Y013_RS18145 or (coaA [Y013_RS21190] and Y013_RS19040).
- CTP + L-Cysteine + 4-phosphopantothenate → PPi + CMP + 2 H+ + (R)-4'-Phosphopantothenoyl-L-cysteine in the cytosol. (R)-4'-Phosphopantothenate:L-cysteine ligase (EC 6.3.2.5), encoded by coaBC [Y013_RS02385].
- H+ + (R)-4'-Phosphopantothenoyl-L-cysteine → CO2 + Phosphopantetheine in the cytosol. N-[(R)-4'-Phosphopantothenoyl]-L-cysteine carboxy-lyase (EC 4.1.1.36), encoded by coaBC [Y013_RS02385].
- ATP + Phosphopantetheine ⇌ PPi + Dephospho-CoA in the cytosol. ATP:pantetheine-4'-phosphate adenylyltransferase (EC 2.7.7.3), encoded by coaD [Y013_RS00900].
- ATP + Dephospho-CoA → ADP + CoA + H+ in the cytosol. ATP:dephospho-CoA 3'-phosphotransferase (EC 2.7.1.24), encoded by coaE [Y013_RS04840].
- ATP + L-Cysteine + 4-phosphopantothenate → PPi + AMP + 2 H+ + (R)-4'-Phosphopantothenoyl-L-cysteine in the cytosol. (R)-4'-Phosphopantothenate:L-cysteine ligase (EC 6.3.2.5, 6.3.2.51), encoded by coaBC [Y013_RS02385].
- NADP + Pantoate ⇌ NADPH + H+ + 2-Dehydropantoate in the cytosol. (R)-Pantoate:NADP+ 2-oxidoreductase (EC 1.1.1.169), encoded by ilvC [Y013_RS06515].
- H2O + 3-Methyl-2-oxobutanoate + 5-10-Methylenetetrahydrofolate ⇌ Tetrahydrofolate + 2-Dehydropantoate in the cytosol. 5,10-Methylenetetrahydrofolate:3-methyl-2-oxobutanoate hydroxymethyltransferase (EC 2.1.2.11), encoded by panB [Y013_RS05920].
- NADPH + H+ + ALCTT ⇌ NADP + 2,3-Dihydroxy-isovalerate in the cytosol. 2,3-Dihydroxy-3-methylbutanoate:NADP+ oxidoreductase (isomerizing) (EC 1.1.1.86), encoded by ilvC [Y013_RS06515].
- 2,3-Dihydroxy-isovalerate → H2O + 3-Methyl-2-oxobutanoate in the cytosol. 2,3-Dihydroxy-3-methylbutanoate hydro-lyase (EC 4.2.1.9), encoded by ilvD [Y013_RS11925] and ilvD [Y013_RS06535].

Genes: coaBC, ilvD, coaE, coaD, acpS, Y013_RS18145, coaA, Y013_RS19040, ilvC, panB

Subsystem: Pantothenate and CoA biosynthesis